One subsystem of Path2Models BMID000000140704, a genome-scale metabolic model of Mycobacterium sp. (strain MCS): 2 reactions and 8 genes.
The model assigns no subsystems; reactions are grouped by the KEGG pathway of their KEGG reaction, so a group may be only a fragment of its pathway. Arrows are two-way because the pipeline did not curate directions.

1. retinol:NAD+ oxidoreductase, EC 1.1.1.1, 1.1.1.105
   H(+) + NADH(2-) + retinal <-> all-trans-retinol + NAD(+)  (intracellular)
   Genes: Mmcs_0111 or Mmcs_0137 or Mmcs_1096 or Mmcs_1713 or Mmcs_3225 or Mmcs_3405 or Mmcs_4585 or Mmcs_4651

2. retinol: NADP+ oxidoreductase, EC 1.1.1.-, 1.1.1.105, 1.1.1.300
   H(+) + retinal + NADPH <-> all-trans-retinol + NADP(+)  (intracellular)
   Genes: Mmcs_0111 or Mmcs_0137 or Mmcs_1096 or Mmcs_1713 or Mmcs_3225 or Mmcs_3405 or Mmcs_4585 or Mmcs_4651

Subsystem: Retinol metabolism